One subsystem of filtered-Reactions.tbl (DriesClose/Validation-PaRMMoSaHN), a genome-scale metabolic model of an organism or community that the file does not name: 12 reactions and 1 gene.

- ATP + 2'-Deoxy-5-hydroxymethylcytidine-5'-diphosphate <-> ADP + 2'-Deoxy-5-hydroxymethylcytidine-5'-triphosphate in the cytosol. ATP:2'-deoxy-5-hydroxymethylcytidine-5'-diphosphate phosphotransferase (EC 2.7.4.6), encoded by BCPNCO_15880.
- ATP + UDP <-> ADP + UTP in the cytosol. ATP:UDP phosphotransferase (EC 2.7.4.6), encoded by BCPNCO_15880.
- ATP + GDP <-> ADP + GTP in the cytosol. ATP:GDP phosphotransferase (EC 2.7.4.6), encoded by BCPNCO_15880.
- ATP + NDP <-> ADP + NTP in the cytosol. ATP:nucleoside-diphosphate phosphotransferase (EC 2.7.4.6), encoded by BCPNCO_15880.
- ATP + CDP <-> ADP + CTP in the cytosol. ATP:CDP phosphotransferase (EC 2.7.4.6), encoded by BCPNCO_15880.
- ATP + IDP <-> ADP + ITP in the cytosol. ATP:IDP phosphotransferase (EC 2.7.4.6), encoded by BCPNCO_15880.
- ATP + dADP <-> ADP + dATP in the cytosol. ATP:dADP phosphotransferase (EC 2.7.4.6), encoded by BCPNCO_15880.
- ATP + dGDP <-> ADP + dGTP in the cytosol. ATP:dGDP phosphotransferase (EC 2.7.4.6), encoded by BCPNCO_15880.
- ATP + dTDP <-> ADP + TTP in the cytosol. ATP:dTDP phosphotransferase (EC 2.7.4.6), encoded by BCPNCO_15880.
- ATP + dCDP <-> ADP + dCTP in the cytosol. ATP:dCDP phosphotransferase (EC 2.7.4.6), encoded by BCPNCO_15880.
- ATP + dUDP <-> ADP + dUTP in the cytosol. ATP:dUDP phosphotransferase (EC 2.7.4.6), encoded by BCPNCO_15880.
- ATP + dIDP <-> ADP + dITP in the cytosol. ATP:dIDP phosphotransferase (EC 2.7.4.6), encoded by BCPNCO_15880.

Subsystem: pyrimidine deoxyribonucleotide phosphorylation